Glycerophospholipid metabolism in Actinomyces urogenitalis
Subsystem of 103621.21 (emmamglass/ProbioticsAndWomensHealth), a genome-scale metabolic model of Actinomyces urogenitalis. It holds 16 reactions and 15 genes.
The model file names no subsystems; reactions are grouped by the subsystem or pathway that their identifiers have in BiGG, VMH, KEGG or MetaCyc, so a group may be only a fragment of its pathway.
Gene identifiers with a prefix, such as dal:Dalk_2094, appear to be sequence matches in KEGG and can belong to other species.

1. L-2-Lysophosphatidylethanolamine aldehydohydrolase (rxn02450_c), EC 3.1.1.5
   L-1-Lysophosphatidylethanolamine + H2O ⇌ Carboxylic acid + Glycerophosphoethanolamine + H+  (cytosol)
   Genes: dal:Dalk_2094

2. 1-Acyl-sn-glycero-3-phosphoethanolamine aldehydohydrolase (rxn06375_c), EC 3.1.1.5
   L-2-Lysophosphatidylethanolamine + H2O ⇌ Carboxylic acid + H+ + Glycerophosphoethanolamine  (cytosol)
   Genes: dal:Dalk_2094

3. 2-Lysophosphatidylcholine Acylhydrolase (rxn15666_c), EC 3.1.1.5
   2-Lysolecithin + H2O ⇌ Carboxylic acid + H+ + Glycerophosphocholine  (cytosol)
   Genes: dal:Dalk_2094

4. 2-Acyl-sn-glycero-3-phosphocholine acylhydrolase (rxn15365_c), EC 3.1.1.5
   3-Lysolecithin + H2O ⇌ Glycerophosphocholine + Fatty acid + H+  (cytosol)
   Genes: dal:Dalk_2094

5. Sn-Glycero-3-Phosphocholine Glycerophosphohydrolase (rxn33398_c), EC 3.1.4.2, 3.1.4.46
   H2O + Glycerophosphocholine → H+ + Glycerol-3-phosphate + Choline  (cytosol)
   Genes: acq:AM609_09565 or air:NCTC12972_01773

6. CDPdiacylglycerol:sn-glycerol-3-phosphate 3-phosphatidyltransferase (rxn06045_c), EC 2.7.8.5
   CDP-diacylglycerol + Glycerol-3-phosphate ⇌ CMP + Phosphatidylglycerophosphate + H+  (cytosol)
   Genes: ard:AXF14_10120 or actz:CWT12_08520

7. RXN-6841 (rxn28327_c), EC 1.1.5.3, 1.1.99.5
   FAD + Glycerol-3-phosphate ⇌ FADH2 + Glycerone-phosphate  (cytosol)
   Genes: acq:AM609_01550

8. 1.1.1.8-RXN (rxn37873_c), EC 1.1.1.94
   NAD + Glycerol-3-phosphate ⇌ NADH + H+ + Glycerone-phosphate  (cytosol)
   Genes: avc:NCTC10951_00397

9. Glycerol-3-Phosphate Dehydrogenase (Nad(P)+)-(Nadp) (rxn31786_c), EC 1.1.1.94
   NADP + Glycerol-3-phosphate ⇌ NADPH + H+ + Glycerone-phosphate  (cytosol)
   Genes: avc:NCTC10951_00397

10. CTP:sn-glycerol-3-phosphate cytidylyltransferase (rxn00621_c), EC 2.7.7.39
   CTP + Glycerol-3-phosphate ⇌ CDPglycerol + PPi  (cytosol)

11. Phosphatidylcholine phosphatidohydrolase (rxn05963_c), EC 3.1.4.4
   Lecithin + H2O ⇌ Choline + H+ + 1,2-diacyl-sn-glycerol 3-phosphate  (cytosol)
   Genes: fsi:Flexsi_0525

12. Phosphatidylethanolamine phosphatidohydrolase (rxn06086_c), EC 3.1.4.4
   H2O + Phosphatidylethanolamine ⇌ H+ + Aminoethanol + 1,2-diacyl-sn-glycerol 3-phosphate  (cytosol)
   Genes: fsi:Flexsi_0525

13. CTP:phosphatidate cytidyltransferase (rxn06043_c), EC 2.7.7.41
   CTP + 1,2-diacyl-sn-glycerol 3-phosphate ⇌ PPi + CDP-diacylglycerol  (cytosol)
   Genes: ahw:NCTC11636_00775

14. Glycerophosphodiester phosphodiesterase (Glycerophosphoethanolamine) (rxn29959_c), EC 3.1.4.2, 3.1.4.46
   H2O + Glycerophosphoethanolamine → H+ + Glycerol-3-phosphate + Aminoethanol  (cytosol)
   Genes: acq:AM609_09565 or air:NCTC12972_01773

15. Phsophatidyl-L-serine carboxy-lyase (rxn06090_c), EC 4.1.1.65
   ps_BS + H+ ⇌ Phosphatidylethanolamine + CO2  (cytosol)
   Genes: lbl:LBL_1850 or lmay:DPV73_12325 or lis:LIL_11488 or lst:LSS_02669

16. cardiolipin synthase (rxn07267_c), EC 2.7.8.-
   2 Phosphatidylglycerol ⇌ Cardiolipin + Glycerol  (cytosol)
   Genes: actz:CWT12_02145 or caba:SBC2_45820